Bile acid metabolism in Escherichia coli MS 84 1
Subsystem of AGORA2 Escherichia coli MS 84 1, a genome-scale metabolic model of Escherichia coli MS 84 1, version 2.01. It holds 6 reactions and 2 genes.

reaction | equation | compartment | EC | gene rule | PMID
7-alpha-hydroxysteroid dehydrogenase | Cholate + NAD+ ⇌ 3alpha,12alpha-Dihydroxy-7-oxo-5beta-cholanate + H+ + NADH | cytosol | - | - | -
7-alpha hydroxysteroid dehydrogenase, NAD+ dependent, cholate specific, periplasmatic | Cholate [periplasm] + NAD+ [cytosol] ⇌ 3alpha,12alpha-Dihydroxy-7-oxo-5beta-cholanate [periplasm] + H+ [cytosol] + NADH [cytosol] | several | - | - | -
7-alpha hydroxysteroid dehydrogenase, NAD+ dependent, chenodeoxycholate specific, periplasmatic | chenodeoxycholate [periplasm] + NAD+ [cytosol] ⇌ 7-Dehydrochenodeoxycholate [periplasm] + H+ [cytosol] + NADH [cytosol] | several | - | - | -
Glycodeoxycholate hydrolysis by bile salt hydrolase (EC 3.5.1.24), periplasmatic | Glycodeoxycholic Acid + H2O → deoxycholic acid + Glycine + H+ | periplasm | - | - | -
rxn03289 | 3alpha,7alpha,12alpha,24-Tetrahydroxy-5beta-cholestanoyl-CoA + NAD+ ⇌ 3alpha,7alpha,12alpha-trihydroxy-24-oxo-5beta-cholestan-26-oyl-CoA(4-) + H+ + NADH | cytosol | - | HMPREF9536_RS16750 or HMPREF9536_RS15355 | -
Taurodeoxycholate hydrolysis by bile salt hydrolase (EC 3.5.1.24), periplasmatic | H2O + Taurodeoxycholic acid → deoxycholic acid + Taurine | periplasm | - | - | -